Cofactor biosynthesis: Vitamin B6 in an organism or community that the file does not name
Subsystem of iJB785_no_zero_flux (pnnl-predictive-phenomics/syn_bmca), a genome-scale metabolic model of an organism or community that the file does not name. It holds 3 reactions and 2 genes.
The model file names no subsystems; reactions are grouped by the subsystem or pathway that their identifiers have in BiGG, VMH, KEGG or MetaCyc, so a group may be only a fragment of its pathway.

reaction | equation | compartment | EC | gene rule | PMID
HTHRPDH: 4-hydroxythreonine-4-phosphate dehydrogenase | Nicotinamide adenine dinucleotide + O-Phospho-4-hydroxy-L-threonine => 2-Amino-3-phosphonopropanoate + H+ + Nicotinamide adenine dinucleotide - reduced | cytosol | - | SYNPCC7942_RS04160 | -
AOXPBDC: 2-Amino-3-oxo-4-phosphonooxybutyrate decarboxylation (spontaneous) | 2-Amino-3-phosphonopropanoate + H+ => 3-Amino-2-oxopropyl phosphate + CO2 | cytosol | - | - | -
PDX5PS2: Pyridoxine 5'-phosphate synthase | 3-Amino-2-oxopropyl phosphate + 1-deoxy-D-xylulose 5-phosphate <=> 2 H2O + H+ + Pyridoxine 5'-phosphate + Phosphate | cytosol | - | SYNPCC7942_RS06115 | -